700097 (SBRG/Pseudomonas_putida_GEMs): Tryptophan metabolism
Organism: an organism or community that the file does not name
3 reactions and 4 genes.
The model file names no subsystems; reactions are grouped by the subsystem or pathway that their identifiers have in BiGG, VMH, KEGG or MetaCyc, so a group may be only a fragment of its pathway.

1. L Tryptophan decarboxy lyase, EC 4.1.1.28
   H+ + L-Tryptophan => CO2 + Tryptamine cytosol  (cytosol)
   Genes: PP_2552

2. Tryptamineoxygen oxidoreductase deaminating flavin containing, EC 1.4.3.4
   H2O + O2 + Tryptamine cytosol => Hydrogen peroxide + Indole 3 acetaldehyde + Ammonium  (cytosol)
   Genes: PP_4983

3. aldehyde dehydrogenase indole 3 acetaldehyde NAD, EC 1.2.1.3
   H2O + Indole 3 acetaldehyde + Nicotinamide adenine dinucleotide => 2 H+ + Indole 3 acetate + Nicotinamide adenine dinucleotide - reduced  (cytosol)
   Genes: PP_0545 or PP_2694